AGORA2 Enterococcus faecalis D173: Butanoate metabolism
Organism: Enterococcus faecalis D173
3 reactions and 2 genes.

- (S)-2-Acetolactate + H+ => (R)-Acetoin + CO2 in the cytosol. acetolactate decarboxylase (EC 4.1.1.5), encoded by WOS_RS09035.
- (R)-Acetoin + CoA + NAD+ <=> Acetaldehyde + Acetyl-CoA + H+ + NADH in the cytosol. acetoin dehydrogenase complex (EC 2.3.1.190), no gene assigned.
- ATP + Butyrate <=> ADP + Butanoyl phosphate in the cytosol. Butyrate kinase, reversible (EC 2.7.2.7), encoded by WOS_RS11260.